AGORA2 Pseudomonas monteilii NBRC 103158: Vitamin B2 metabolism
Organism: Pseudomonas monteilii NBRC 103158
13 reactions and 17 genes.
Reactions are grouped by the subsystem they have in other AGORA2 strains.

1. 3,4-Dihydroxy-2-butanone-4-phosphate synthase (DB4PS), EC 4.1.99.12
   D-ribulose 5-phosphate(2-) → 3,4-dihydroxy-2-butanone 4-phosphate + Formate + H+  (cytoplasm)
   Genes: (g.242449.CDS.2672 or g.242449.CDS.2006 or g.242449.CDS.5509) and (g.242449.CDS.2006 or g.242449.CDS.1997 or g.242449.CDS.5509)
   MetaNetX MNXR26412

2. riboflavin synthase (RBFSa), EC 2.5.1.9
   4-(1-D-Ribitylamino)-5-aminouracil + 3,4-dihydroxy-2-butanone 4-phosphate → 6,7-Dimethyl-8-(1-D-ribityl)lumazine + 2 H2O + phosphate  (cytoplasm)
   Genes: g.242449.CDS.2120
   MetaNetX MNXR82301

3. riboflavin synthase (RBFSb), EC 2.5.1.9
   2 6,7-Dimethyl-8-(1-D-ribityl)lumazine → 4-(1-D-Ribitylamino)-5-aminouracil + Riboflavin  (cytoplasm)
   Genes: g.242449.CDS.2306 or g.242449.CDS.1859
   MetaNetX MNXR84099

4. Riboflavin Kinase (RBFK), EC 2.7.1.26
   ATP + Riboflavin → ADP + FMN + H+  (cytoplasm)
   Genes: g.242449.CDS.5025 and g.242449.CDS.5025
   KEGG R00549; MetaNetX MNXR103429

5. FMN Adenylyltransferase (FMNAT), EC 2.7.7.2
   ATP + FMN + H+ → FAD + Diphosphate  (cytoplasm)
   Genes: g.242449.CDS.5025 and g.242449.CDS.5025
   Rhea 17240; KEGG R00161; MetaNetX MNXR95501

6. FMN reductase (FMNRx), EC 1.5.1.29
   FMN + H+ + NADH → Reduced FMN + NAD+  (cytoplasm)
   Genes: g.242449.CDS.5502 or g.242449.CDS.4400
   MetaNetX MNXR69003

7. Ferroxidase (FERO), EC 1.16.3.1
   4 Fe2+ + 4 H+ + O2 → 4 Fe3+ + 2 H2O  (cytoplasm)
   Genes: g.242449.CDS.1288
   MetaNetX MNXR2250

8. GTP cyclohydrolase II (GTPCII), EC 3.5.4.25
   GTP + 3 H2O → 2,5-Diamino-6-hydroxy-4-(5-phosphoribosylamino)-pyrimidine + Formate + 2 H+ + Diphosphate  (cytoplasm)
   Genes: g.242449.CDS.5509 or g.242449.CDS.2672 or g.242449.CDS.2006
   MetaNetX MNXR2835

9. diaminohydroxyphosphoribosylaminopyrimidine deaminase (DHPPDA), EC 3.5.4.26
   2,5-Diamino-6-hydroxy-4-(5-phosphoribosylamino)-pyrimidine + H2O + H+ → 5-Amino-6-(5-phosphoribosylamino)uracil + Ammonium  (cytoplasm)
   Genes: (g.242449.CDS.2432 and g.242449.CDS.2432) or g.242449.CDS.2957
   MetaNetX MNXR82287

10. 5-amino-6-(5-phosphoribosylamino)uracil reductase (APRAUR), EC 1.1.1.193
   5-Amino-6-(5-phosphoribosylamino)uracil + H+ + NADPH → 5-Amino-6-(5-phosphoribitylamino)uracil + NADP+  (cytoplasm)
   Genes: g.242449.CDS.2432 or g.242449.CDS.2432
   MetaNetX MNXR745

11. pyrimidine phosphatase (PMDPHT), EC 3.1.3.-
   5-Amino-6-(5-phosphoribitylamino)uracil + H2O → 4-(1-D-Ribitylamino)-5-aminouracil + phosphate  (cytoplasm)
   MetaNetX MNXR4352

12. GTP diphosphokinase (GTPDPK), EC 2.7.6.5
   ATP + GTP → AMP + Guanosine 3-diphosphate 5-triphosphate + H+  (cytoplasm)
   Genes: g.242449.CDS.1555 or g.242449.CDS.1406 or g.242449.CDS.3539
   MetaNetX MNXR69192

13. 5-Nucleotidase (dTMP) (NTD5_a), EC 3.1.3.35, 3.1.3.5, 3.1.3.89
   H2O + NMN → phosphate + N-Ribosylnicotinamide  (cytoplasm)
   Genes: g.242449.CDS.5060
   MetaNetX MNXR15016

Genes: g.242449.CDS.2432, g.242449.CDS.2672, g.242449.CDS.2006, g.242449.CDS.5509, g.242449.CDS.1997, g.242449.CDS.2957, g.242449.CDS.1288, g.242449.CDS.5025, g.242449.CDS.5502, g.242449.CDS.4400, g.242449.CDS.1555, g.242449.CDS.1406, g.242449.CDS.3539, g.242449.CDS.5060, g.242449.CDS.2120, g.242449.CDS.2306, g.242449.CDS.1859